Tyrosine metabolism in Prochlorococcus marinus (strain MIT 9515)
Subsystem of Path2Models BMID000000142030, a genome-scale metabolic model of Prochlorococcus marinus (strain MIT 9515). It holds 3 reactions and 2 genes.
The model assigns no subsystems; reactions are grouped by the KEGG pathway of their KEGG reaction, so a group may be only a fragment of its pathway. Arrows are two-way because the pipeline did not curate directions.

1. L-tyrosine:2-oxoglutarate aminotransferase, EC 2.6.1.1, 2.6.1.5, 2.6.1.57, 2.6.1.9
   2-oxoglutarate + L-tyrosine zwitterion ⇌ 3-(4-hydroxyphenyl)pyruvate + L-glutamate  (intracellular)
   Genes: P9515_RS03705 [P9515_07471] or P9515_RS01050 [P9515_02151]

2. L-Tyrosine:oxygen oxidoreductase (deaminating), EC 1.4.3.2
   H(+) + H2O + dioxygen + L-tyrosine zwitterion ⇌ H(+) + NH4(+) + 3-(4-hydroxyphenyl)pyruvate + hydrogen peroxide  (intracellular)
   Genes: P9515_RS01050 [P9515_02151] or P9515_RS03705 [P9515_07471]

3. L-tyrosine:pyruvate aminotransferase, EC 2.6.1.58
   pyruvate + L-tyrosine zwitterion ⇌ 3-(4-hydroxyphenyl)pyruvate + L-alanine zwitterion  (intracellular)
   Genes: P9515_RS01050 [P9515_02151] or P9515_RS03705 [P9515_07471]